GCF_964239715.1 (pascalaldo/bigg_models_data): Pyrimidine metabolism
Organism: an organism or community that the file does not name
20 reactions and 7 genes.
The model file names no subsystems; reactions are grouped by the subsystem or pathway that their identifiers have in BiGG, VMH, KEGG or MetaCyc, so a group may be only a fragment of its pathway.

reaction | equation | compartment | EC | gene rule | PMID
DATUP: DATP:uridine 5'-phosphotransferase | DATP + Uridine -> DADP + H+ + UMP | cytosol | 2.7.1.48 | CLOINNGCF_964239715_19010 | -
DCMPDA: DCMP deaminase | DCMP + H2O + H+ -> DUMP + Ammonium | cytosol | 3.5.4.12 | CLOINNGCF_964239715_00955 or CLOINNGCF_964239715_09280 | -
DGTUP: DGTP:uridine 5'-phosphotransferase | DGTP + Uridine -> DGDP + H+ + UMP | cytosol | 2.7.1.48 | CLOINNGCF_964239715_19010 | -
DHPD: Dihydropyrimidinase | 5,6-dihydrouracil + H2O -> N-Carbamoyl-beta-alanine + H+ | cytosol | 3.5.2.2 | - | -
DTTUP: DTTP:uridine 5'-phosphotransferase | DTTP + Uridine -> DTDP + H+ + UMP | cytosol | 2.7.1.48 | CLOINNGCF_964239715_19010 | -
PYNP1: Pyrimidine-nucleoside phosphorylase (cytosine) | Cytosine + Alpha-D-Ribose 1-phosphate <-> Cytidine + Phosphate | cytosol | 2.4.2.2 | CLOINNGCF_964239715_06395 | -
DATCY: DATP:cytidine 5'-phosphotransferase | Cytidine + DATP -> CMP + DADP + H+ | cytosol | 2.7.1.48 | CLOINNGCF_964239715_19010 | -
DCTCP: DCTP:cytidine 5'-phosphotransferase | Cytidine + DCTP -> CMP + DCDP + H+ | cytosol | 2.7.1.48 | CLOINNGCF_964239715_19010 | -
DGTCY: DGTP:cytidine 5'-phosphotransferase | Cytidine + DGTP -> CMP + DGDP + H+ | cytosol | 2.7.1.48 | CLOINNGCF_964239715_19010 | -
DTTGY: DTTP:cytidine 5'-phosphotransferase | Cytidine + DTTP -> CMP + DTDP + H+ | cytosol | 2.7.1.48 | CLOINNGCF_964239715_19010 | -
DUTCP: DUTP:cytidine 5'-phosphotransferase | Cytidine + DUTP <-> CMP + DUDP + H+ | cytosol | 2.7.1.48 | CLOINNGCF_964239715_19010 | -
ITCY: ITP:cytidine 5'-phosphotransferase | Cytidine + ITP -> CMP + H+ + IDP | cytosol | 2.7.1.48 | CLOINNGCF_964239715_11575 or CLOINNGCF_964239715_19010 | -
PYK5: Pyruvate kinase(5) | H+ + IDP + Phosphoenolpyruvate -> ITP + Pyruvate | cytosol | 2.7.1.40 | CLOINNGCF_964239715_13080 | -
URIK3: Uridine kinase (ITP:Uridine) | ITP + Uridine -> H+ + IDP + UMP | cytosol | 2.7.1.48 | CLOINNGCF_964239715_11575 or CLOINNGCF_964239715_19010 | -
UTCY: UTP:cytidine 5'-phosphotransferase | Cytidine + UTP -> CMP + H+ + UDP | cytosol | 2.7.1.48 | CLOINNGCF_964239715_19010 | -
RNTR3_2 | CTP + Reduced FMN -> DCTP + FMN C17H19N4O9P + H2O | cytosol | - | CLOINNGCF_964239715_18680 | -
DCTUP: DCTP:uridine 5'-phosphotransferase | DCTP + Uridine -> DCDP + H+ + UMP | cytosol | 2.7.1.48 | CLOINNGCF_964239715_19010 | -
RNTR4_2 | Reduced FMN + UTP -> DUTP + FMN C17H19N4O9P + H2O | cytosol | - | CLOINNGCF_964239715_18680 | -
DUTUP: DUTP:uridine 5'-phosphotransferase | DUTP + Uridine -> DUDP + H+ + UMP | cytosol | 2.7.1.48 | CLOINNGCF_964239715_19010 | -
UTUP: UTP:uridine 5'-phosphotransferase | Uridine + UTP -> H+ + UDP + UMP | cytosol | 2.7.1.48 | CLOINNGCF_964239715_19010 | -

Genes: CLOINNGCF_964239715_19010, CLOINNGCF_964239715_00955, CLOINNGCF_964239715_09280, CLOINNGCF_964239715_11575, CLOINNGCF_964239715_13080, CLOINNGCF_964239715_06395, CLOINNGCF_964239715_18680